Biosynthesis of secondary metabolites in Yarrowia lipolytica (part 1 of 4)
Subsystem of v4.1.2 (Halion1/dFBA-Y.lipo), a genome-scale metabolic model of Yarrowia lipolytica. It holds 401 reactions and 246 genes.

1. 2-dehydropantoate 2-reductase, EC 1.1.1.169
   H+ + NADPH + 2-dehydropantoate → (R)-pantoate + NADP(+)  (cytoplasm)
   Genes: YALI0F20900g
   Note: Reaction curated in iYali4.0

2. pantothenate synthase, EC 6.3.2.1
   (R)-pantoate + ATP + beta-alanine → (R)-pantothenate + AMP + diphosphate + H+  (cytoplasm)
   Genes: YALI0B06006g
   Note: Reaction included due to orthology and bidirectional BLAST with S. cerevisiae gene, added by getModelFromHomology

3. aldehyde dehydrogenase (acetaldehyde, NADP), EC 1.2.1.4
   acetaldehyde + H2O + NADP(+) → acetate + 2 H+ + NADPH  (cytoplasm)
   Genes: YALI0C03025g or YALI0D07942g or YALI0E00264g or YALI0F04444g
   Evidence: PMID 15256563
   Note: Reaction included due to orthology with S. cerevisiae gene, added by getModelFromHomology

4. acetyl-CoA synthetase, EC 6.2.1.1
   acetate + ATP + coenzyme A → acetyl-CoA + AMP + diphosphate  (cytoplasm)
   Genes: YALI0F05962g
   Evidence: PMID 8910545
   Note: Reaction included due to bidirectional BLAST with S. cerevisiae gene, added by getModelFromHomology

5. 2-isopropylmalate synthase, EC 2.3.3.13
   3-methyl-2-oxobutanoate + acetyl-CoA + H2O → 2-isopropylmalate + coenzyme A + H+  (cytoplasm)
   Genes: YALI0B07447g
   Evidence: PMID 6090272
   Note: Reaction included due to bidirectional BLAST with S. cerevisiae gene, added by getModelFromHomology

6. 2-isopropylmalate hydratase, EC 4.2.1.33
   2-isopropylmaleic acid + H2O ⇌ 2-isopropylmalate  (cytoplasm)
   Genes: YALI0B01364g
   Evidence: PMID 3071717
   Note: Reaction included due to orthology and bidirectional BLAST with S. cerevisiae gene, added by getModelFromHomology

7. acetyl-CoA C-acetyltransferase, EC 2.3.1.9
   2 acetyl-CoA → acetoacetyl-CoA + coenzyme A  (cytoplasm)
   Genes: YALI0B08536g or YALI0E11099g

8. hydroxymethylglutaryl CoA synthase, EC 2.3.3.10
   acetoacetyl-CoA + acetyl-CoA + H2O → 3-hydroxy-3-methylglutaryl-CoA + coenzyme A + H+  (cytoplasm)
   Genes: YALI0F30481g
   Note: Reaction included due to orthology and bidirectional BLAST with S. cerevisiae gene, added by getModelFromHomology

9. hydroxymethylglutaryl CoA reductase, EC 1.1.1.34
   3-hydroxy-3-methylglutaryl-CoA + 2 H+ + 2 NADPH → (R)-mevalonate + coenzyme A + 2 NADP(+)  (cytoplasm)
   Genes: YALI0E04807g
   Note: Reaction included due to orthology and bidirectional BLAST with S. cerevisiae gene, added by getModelFromHomology

10. mevalonate kinase (atp), EC 2.7.1.36
   (R)-mevalonate + ATP → (R)-5-phosphomevalonic acid + ADP + H+  (cytoplasm)
   Genes: YALI0B16038g
   Note: Reaction included due to orthology with S. cerevisiae gene, added by getModelFromHomology

11. phosphomevalonate kinase, EC 2.7.4.2
   (R)-5-phosphomevalonic acid + ATP → (R)-5-diphosphomevalonic acid + ADP  (cytoplasm)
   Genes: YALI0E06193g
   Note: Reaction included due to orthology and bidirectional BLAST with S. cerevisiae gene, added by getModelFromHomology

12. mevalonate pyrophoshate decarboxylase, EC 4.1.1.33
   (R)-5-diphosphomevalonic acid + ATP → ADP + carbon dioxide + isopentenyl diphosphate + phosphate  (cytoplasm)
   Genes: YALI0F05632g
   Note: Reaction included due to orthology and bidirectional BLAST with S. cerevisiae gene, added by getModelFromHomology

13. dimethylallyltranstransferase, EC 2.5.1.1, 2.5.1.10
   isopentenyl diphosphate + prenyl diphosphate → diphosphate + geranyl diphosphate  (cytoplasm)
   Genes: YALI0E05753g
   Note: Reaction included due to orthology and bidirectional BLAST with S. cerevisiae gene, added by getModelFromHomology

14. geranyltranstransferase, EC 2.5.1.1, 2.5.1.10
   geranyl diphosphate + isopentenyl diphosphate → farnesyl diphosphate + diphosphate  (cytoplasm)
   Genes: YALI0E05753g
   Note: Reaction included due to orthology and bidirectional BLAST with S. cerevisiae gene, added by getModelFromHomology

15. farnesyltranstransferase, EC 2.5.1.-, 2.5.1.1, 2.5.1.10, 2.5.1.29
   farnesyl diphosphate + isopentenyl diphosphate → geranylgeranyl diphosphate + diphosphate  (cytoplasm)
   Genes: YALI0D17050g
   Evidence: PMID 7665600
   Note: Reaction included due to orthology and bidirectional BLAST with S. cerevisiae gene, added by getModelFromHomology

16. squalene synthase, EC 2.5.1.21
   2 farnesyl diphosphate + H+ + NADPH → 2 diphosphate + NADP(+) + squalene  (cytoplasm)
   Genes: YALI0A10076g
   Note: Reaction included due to orthology and bidirectional BLAST with S. cerevisiae gene, added by getModelFromHomology

17. aldehyde dehydrogenase (indole-3-acetaldehyde, NADP), EC 1.2.1.4
   H2O + indol-3-ylacetaldehyde + NADP(+) → 2 H+ + indole-3-acetate + NADPH  (cytoplasm)
   Genes: YALI0C03025g or YALI0D07942g or YALI0E00264g or YALI0F04444g
   Note: Reaction included due to orthology with S. cerevisiae gene, added by getModelFromHomology

18. glucose 6-phosphate dehydrogenase, EC 1.1.1.49
   D-glucose 6-phosphate + NADP(+) → 6-O-phosphono-D-glucono-1,5-lactone + H+ + NADPH  (cytoplasm)
   Genes: YALI0E22649g
   Evidence: PMID 2269430
   Note: Reaction included due to orthology and bidirectional BLAST with S. cerevisiae gene, added by getModelFromHomology

19. 6-phosphogluconolactonase, EC 3.1.1.31
   6-O-phosphono-D-glucono-1,5-lactone + H2O → 6-phospho-D-gluconate + H+  (cytoplasm)
   Genes: YALI0C19085g or YALI0E11671g
   Evidence: PMID 14454532

20. phosphogluconate dehydrogenase, EC 1.1.1.44
   6-phospho-D-gluconate + NADP(+) → carbon dioxide + D-ribulose 5-phosphate + NADPH  (cytoplasm)
   Genes: YALI0B15598g
   Evidence: PMID 24626
   Note: Reaction included due to orthology and bidirectional BLAST with S. cerevisiae gene, added by getModelFromHomology

21. 3,4-dihydroxy-2-butanone-4-phosphate synthase, EC 4.1.99.12
   D-ribulose 5-phosphate → 2-hydroxy-3-oxobutyl phosphate + formate + H+  (cytoplasm)
   Genes: YALI0B08965g
   Evidence: PMID 12595523
   Note: Reaction included due to orthology and bidirectional BLAST with S. cerevisiae gene, added by getModelFromHomology

22. riboflavin synthase, EC 2.5.1.78
   2-hydroxy-3-oxobutyl phosphate + 5-amino-6-(D-ribitylamino)uracil → 6,7-dimethyl-8-(1-D-ribityl)lumazine + 2 H2O + phosphate  (cytoplasm)
   Genes: YALI0A12045g
   Note: Reaction included due to orthology with S. cerevisiae gene, added by getModelFromHomology

23. riboflavin synthase, EC 2.5.1.9
   2 6,7-dimethyl-8-(1-D-ribityl)lumazine → 5-amino-6-(D-ribitylamino)uracil + riboflavin  (cytoplasm)
   Genes: YALI0C01111g
   Note: Reaction included due to orthology and bidirectional BLAST with S. cerevisiae gene, added by getModelFromHomology

24. riboflavin kinase, EC 2.7.1.26
   ATP + riboflavin → ADP + FMN + H+  (cytoplasm)
   Genes: YALI0B01826g
   Note: Reaction included due to orthology with S. cerevisiae gene, added by getModelFromHomology

25. FMN adenylyltransferase, EC 2.7.7.2
   ATP + FMN + H+ → diphosphate + FAD  (cytoplasm)
   Genes: YALI0D25564g
   Note: Reaction included due to orthology with S. cerevisiae gene, added by getModelFromHomology

26. ribose-5-phosphate isomerase, EC 5.3.1.6
   D-ribulose 5-phosphate ⇌ ribose-5-phosphate  (cytoplasm)
   Genes: YALI0B06941g
   Evidence: PMID 9763699
   Note: Reaction included due to bidirectional BLAST with S. cerevisiae gene, added by getModelFromHomology

27. phosphopentomutase, EC 5.4.2.2, 5.4.2.7
   alpha-D-ribose 1-phosphate ⇌ ribose-5-phosphate  (cytoplasm)
   Genes: YALI0E02090g or YALI0E02244g
   Note: Reaction included due to orthology and bidirectional BLAST with S. cerevisiae gene, added by getModelFromHomology

28. phosphoribosylpyrophosphate synthetase, EC 2.7.6.1
   ATP + ribose-5-phosphate → AMP + H+ + PRPP  (cytoplasm)
   Genes: (YALI0E32351g and YALI0B00836g) or (YALI0F25047g and YALI0B13552g)
   Evidence: PMID 10212224
   Note: Reaction included due to orthology and bidirectional BLAST with S. cerevisiae gene, added by getModelFromHomology, manual curated grRules

29. anthranilate phosphoribosyltransferase, EC 2.4.2.18
   anthranilate + PRPP → diphosphate + N-(5-phospho-beta-D-ribosyl)anthranilate  (cytoplasm)
   Genes: YALI0D27170g
   Note: Reaction included due to orthology and bidirectional BLAST with S. cerevisiae gene, added by getModelFromHomology

30. phosphoribosylanthranilate isomerase, EC 5.3.1.24
   N-(5-phospho-beta-D-ribosyl)anthranilate → 1-(2-carboxyphenylamino)-1-deoxy-D-ribulose 5-phosphate  (cytoplasm)
   Genes: YALI0B07667g
   Evidence: PMID 348687
   Note: Reaction included due to bidirectional BLAST with S. cerevisiae gene, added by getModelFromHomology

31. indole-3-glycerol-phosphate synthase, EC 4.1.1.48, 4.1.3.27
   1-(2-carboxyphenylamino)-1-deoxy-D-ribulose 5-phosphate + H+ → 1-C-(indol-3-yl)glycerol 3-phosphate + carbon dioxide + H2O  (cytoplasm)
   Genes: YALI0D11110g
   Evidence: PMID 6323449
   Note: Reaction included due to orthology and bidirectional BLAST with S. cerevisiae gene, added by getModelFromHomology

32. tryptophan synthase (indoleglycerol phosphate), EC 4.2.1.20
   1-C-(indol-3-yl)glycerol 3-phosphate + L-serine → glyceraldehyde 3-phosphate + H2O + L-tryptophan  (cytoplasm)
   Genes: YALI0F24893g
   Evidence: PMID 6342605
   Note: Reaction included due to orthology and bidirectional BLAST with S. cerevisiae gene, added by getModelFromHomology

33. fructose-bisphosphate aldolase, EC 4.1.2.13
   D-fructose 1,6-bisphosphate ⇌ dihydroxyacetone phosphate + glyceraldehyde 3-phosphate  (cytoplasm)
   Genes: YALI0E26004g
   Evidence: PMID 8435847
   Note: Reaction included due to orthology and bidirectional BLAST with S. cerevisiae gene, added by getModelFromHomology

34. D-fructose 1-phosphate D-glyceraldehyde-3-phosphate-lyase, EC 4.1.2.13
   D-fructose 1-phosphate ⇌ D-glyceraldehyde + dihydroxyacetone phosphate  (cytoplasm)
   Genes: YALI0E26004g
   Note: Reaction included due to orthology and bidirectional BLAST with S. cerevisiae gene, added by getModelFromHomology

35. glycerol-3-phosphate dehydrogenase (NAD), EC 1.1.1.8
   dihydroxyacetone phosphate + H+ + NADH → glycerol 3-phosphate + NAD  (cytoplasm)
   Genes: YALI0B02948g
   Evidence: PMID 8196651
   Note: Reaction included due to orthology and bidirectional BLAST with S. cerevisiae gene, added by getModelFromHomology

36. sedoheptulose 1,7-bisphosphate D-glyceraldehyde-3-phosphate-lyase, EC 4.1.2.13
   sedoheptulose 1,7-bisphosphate ⇌ D-erythrose 4-phosphate + dihydroxyacetone phosphate  (cytoplasm)
   Genes: YALI0E26004g
   Note: Reaction included due to orthology and bidirectional BLAST with S. cerevisiae gene, added by getModelFromHomology

37. 3-deoxy-D-arabino-heptulosonate 7-phosphate synthetase, EC 2.5.1.54
   D-erythrose 4-phosphate + H2O + phosphoenolpyruvate → 7-phospho-2-dehydro-3-deoxy-D-arabino-heptonic acid + phosphate  (cytoplasm)
   Genes: YALI0B20020g or YALI0C06952g
   Evidence: PMID 2880280
   Note: Reaction included due to orthology and bidirectional BLAST with S. cerevisiae gene, added by getModelFromHomology

38. 3-dehydroquinate synthase, EC 1.1.1.25, 2.5.1.19, 2.7.1.71, 4.2.1.10, 4.2.3.4
   7-phospho-2-dehydro-3-deoxy-D-arabino-heptonic acid → 3-dehydroquinate + phosphate  (cytoplasm)
   Genes: YALI0F12639g
   Evidence: PMID 6355828
   Note: Reaction included due to orthology and bidirectional BLAST with S. cerevisiae gene, added by getModelFromHomology

39. 3-dehydroquinate dehydratase, EC 1.1.1.25, 2.5.1.19, 2.7.1.71, 4.2.1.10, 4.2.3.4
   3-dehydroquinate → 3-dehydroshikimate + H2O  (cytoplasm)
   Genes: YALI0F12639g
   Note: Reaction included due to orthology and bidirectional BLAST with S. cerevisiae gene, added by getModelFromHomology

40. shikimate dehydrogenase, EC 1.1.1.25, 2.5.1.19, 2.7.1.71, 4.2.1.10, 4.2.3.4
   3-dehydroshikimate + H+ + NADPH → NADP(+) + shikimate  (cytoplasm)
   Genes: YALI0F12639g
   Evidence: PMID 6355828
   Note: Reaction included due to orthology and bidirectional BLAST with S. cerevisiae gene, added by getModelFromHomology

41. isocitrate dehydrogenase (NADP), EC 1.1.1.42
   isocitrate + NADP(+) → 2-oxoglutarate + carbon dioxide + NADPH  (cytoplasm)
   Genes: YALI0F04095g
   Evidence: PMID 9175438
   Note: Reaction included due to orthology and bidirectional BLAST with S. cerevisiae gene, added by getModelFromHomology

42. 2-aminoadipate transaminase, EC 2.6.1.39, 2.6.1.57, 2.6.1.7
   2-oxoadipic acid + L-glutamate ⇌ 2-oxoglutarate + L-2-aminoadipate  (cytoplasm)
   Genes: YALI0E08360g or YALI0E20977g or YALI0E28787g
   Evidence: PMID 10714900, 19342587
   Note: Reaction included due to orthology and bidirectional BLAST with S. cerevisiae gene, added by getModelFromHomology

43. aspartate transaminase, EC 2.6.1.1
   2-oxoglutarate + L-aspartate ⇌ L-glutamate + oxaloacetate  (cytoplasm)
   Genes: YALI0B02178g or YALI0F29337g
   Evidence: PMID 1859361
   Note: Reaction included due to bidirectional BLAST with S. cerevisiae gene, added by getModelFromHomology

44. glutamate decarboxylase, EC 4.1.1.15
   H+ + L-glutamate → carbon dioxide + gamma-aminobutyrate  (cytoplasm)
   Genes: YALI0F08415g
   Evidence: PMID 11031268
   Note: Reaction included due to orthology and bidirectional BLAST with S. cerevisiae gene, added by getModelFromHomology

45. glutamyl-tRNA synthetase, EC 6.1.1.17
   ATP + L-glutamate + tRNA(Glu) → AMP + diphosphate + Glu-tRNA(Glu)  (cytoplasm)
   Genes: YALI0E28468g
   Note: Reaction included due to orthology and bidirectional BLAST with S. cerevisiae gene, added by getModelFromHomology

46. histidinol-phosphate transaminase, EC 2.6.1.9
   3-(imidazol-4-yl)-2-oxopropyl dihydrogen phosphate + L-glutamate → 2-oxoglutarate + L-histidinol phosphate  (cytoplasm)
   Genes: YALI0E01254g
   Note: Reaction included due to orthology and bidirectional BLAST with S. cerevisiae gene, added by getModelFromHomology

47. glutamate synthase (NADH2), EC 1.4.1.14
   2-oxoglutarate + H+ + L-glutamine + NADH → 2 L-glutamate + NAD  (cytoplasm)
   Genes: YALI0B19998g
   Evidence: PMID 9657994
   Note: Reaction included due to orthology and bidirectional BLAST with S. cerevisiae gene, added by getModelFromHomology

48. isoleucine transaminase, EC 2.6.1.42
   2-oxoglutarate + L-isoleucine ⇌ (S)-3-methyl-2-oxopentanoate + L-glutamate  (cytoplasm)
   Genes: YALI0F19910g
   Evidence: PMID 8798704
   Note: Reaction included due to orthology and bidirectional BLAST with S. cerevisiae gene, added by getModelFromHomology

49. 3-methyl-2-oxopentanoate decarboxylase, EC 4.1.1.-, 4.1.1.1, 4.1.1.43, 4.1.1.74
   (S)-3-methyl-2-oxopentanoate + H+ → 2-methylbutanal + carbon dioxide  (cytoplasm)
   Genes: YALI0D06930g or YALI0D10131g
   Evidence: PMID 12902239

50. aldehyde dehydrogenase (2-methylbutanol, NAD), EC 1.1.1.-, 1.1.1.1, 1.1.1.284
   2-methylbutanal + H+ + NADH → 2-methylbutanol + NAD  (cytoplasm)
   Genes: YALI0A15147g or YALI0A16379g or YALI0D25630g or YALI0E07766g or YALI0E17787g or YALI0F09603g
   Evidence: PMID 12702265
   Note: Reaction included due to orthology with S. cerevisiae gene, added by getModelFromHomology

51. aldehyde dehydrogenase (2-methylbutanol, NADP), EC 1.1.1.-, 1.1.1.2
   2-methylbutanal + H+ + NADPH → 2-methylbutanol + NADP(+)  (cytoplasm)
   Genes: YALI0A15906g or YALI0B07117g or YALI0B21780g or YALI0C09119g or YALI0C13508g or YALI0D04092g or YALI0E18348g or YALI0F06974g or YALI0F18590g
   Evidence: PMID 12210903, 12423374
   Note: Reaction included due to bidirectional BLAST with S. cerevisiae gene, added by getModelFromHomology

52. prephenate dehydrogenase (NADP), EC 1.3.1.13
   NADP(+) + prephenate → 3-(4-hydroxyphenyl)pyruvate + carbon dioxide + NADPH  (cytoplasm)
   Genes: YALI0F17644g
   Evidence: PMID 2697638
   Note: Reaction included due to orthology and bidirectional BLAST with S. cerevisiae gene, added by getModelFromHomology

53. tyrosine transaminase, EC 2.6.1.39, 2.6.1.57
   3-(4-hydroxyphenyl)pyruvate + L-glutamate ⇌ 2-oxoglutarate + L-tyrosine  (cytoplasm)
   Genes: YALI0E20977g
   Evidence: PMID 9491082, 9491083
   Note: Reaction included due to orthology and bidirectional BLAST with S. cerevisiae gene, added by getModelFromHomology

54. L-erythro-4-hydroxyglutamate:2-oxoglutarate aminotransferase, EC 2.6.1.1
   2-oxoglutarate + erythro-4-hydroxy-L-glutamic acid → L-glutamate + 4-hydroxy-2-oxoglutarate  (cytoplasm)
   Genes: YALI0B02178g or YALI0F29337g
   Note: Reaction included due to bidirectional BLAST with S. cerevisiae gene, added by getModelFromHomology

55. leucine transaminase, EC 2.6.1.42
   2-oxoglutarate + L-leucine ⇌ 4-methyl-2-oxopentanoate + L-glutamate  (cytoplasm)
   Genes: YALI0F19910g
   Evidence: PMID 9748245
   Note: Reaction included due to orthology and bidirectional BLAST with S. cerevisiae gene, added by getModelFromHomology

56. 4-methyl-2-oxopentanoate decarboxylase, EC 4.1.1.-
   4-methyl-2-oxopentanoate + H+ → 3-methylbutanal + carbon dioxide  (cytoplasm)
   Genes: YALI0D10131g
   Evidence: PMID 12902239
   Note: Reaction included due to bidirectional BLAST with S. cerevisiae gene, added by getModelFromHomology

57. aldehyde dehydrogenase (isoamyl alcohol, NAD), EC 1.1.1.-, 1.1.1.1, 1.1.1.284
   3-methylbutanal + H+ + NADH → isoamylol + NAD  (cytoplasm)
   Genes: YALI0A15147g or YALI0A16379g or YALI0D25630g or YALI0E07766g or YALI0E17787g or YALI0F09603g
   Evidence: PMID 12702265
   Note: Reaction included due to orthology with S. cerevisiae gene, added by getModelFromHomology

58. phenylalanine transaminase, EC 2.6.1.39, 2.6.1.57
   2-oxoglutarate + L-phenylalanine ⇌ keto-phenylpyruvate + L-glutamate  (cytoplasm)
   Genes: YALI0E20977g
   Evidence: PMID 9491082, 9491083
   Note: Reaction included due to orthology and bidirectional BLAST with S. cerevisiae gene, added by getModelFromHomology

59. phenylalanine transaminase, EC 2.6.1.57, 2.6.1.7
   L-phenylalanine + pyruvate ⇌ keto-phenylpyruvate + L-alanine  (cytoplasm)
   Genes: YALI0C05258g
   Evidence: PMID 9491082, 9491083
   Note: Reaction included due to orthology with S. cerevisiae gene, added by getModelFromHomology

60. tryptophan transaminase, EC 2.6.1.57, 2.6.1.7
   keto-phenylpyruvate + L-tryptophan → indole-3-pyruvate + L-phenylalanine  (cytoplasm)
   Genes: YALI0C05258g
   Evidence: PMID 9491082, 9491083
   Note: Reaction included due to orthology with S. cerevisiae gene, added by getModelFromHomology

61. indole-3-pyruvate decarboxylase, EC 4.1.1.-, 4.1.1.1, 4.1.1.43, 4.1.1.74
   H+ + indole-3-pyruvate → carbon dioxide + indol-3-ylacetaldehyde  (cytoplasm)
   Genes: YALI0D06930g or YALI0D10131g
   Evidence: PMID 12902239

62. aldehyde dehydrogenase (tryptophol, NAD), EC 1.1.1.-, 1.1.1.1, 1.1.1.284
   H+ + indol-3-ylacetaldehyde + NADH → NAD + tryptophol  (cytoplasm)
   Genes: YALI0A15147g or YALI0A16379g or YALI0D25630g or YALI0E07766g or YALI0E17787g or YALI0F09603g
   Evidence: PMID 12702265
   Note: Reaction included due to orthology with S. cerevisiae gene, added by getModelFromHomology

63. alanine glyoxylate aminotransferase, EC 2.6.1.44
   glyoxylate + L-alanine → L-glycine + pyruvate  (cytoplasm)
   Genes: YALI0E16643g
   Note: Reaction included due to bidirectional BLAST with S. cerevisiae gene, added by getModelFromHomology

64. glycine hydroxymethyltransferase, EC 2.1.2.1
   L-serine + THF ⇌ 5,10-methylenetetrahydrofolate + H2O + L-glycine  (cytoplasm)
   Genes: YALI0D22484g or YALI0E16346g
   Evidence: PMID 8852837

65. phosphoribosylglycinamidine synthetase, EC 6.3.3.1, 6.3.4.13
   5-phosphoribosylamine + ATP + L-glycine → 5-phospho-ribosyl-glycineamide + ADP + H+ + phosphate  (cytoplasm)
   Genes: YALI0F21010g
   Note: Reaction included due to orthology and bidirectional BLAST with S. cerevisiae gene, added by getModelFromHomology

66. glycinamide ribotide transformylase, EC 2.1.2.2
   10-formyl-THF + 5-phospho-ribosyl-glycineamide → 5'-phosphoribosyl-N-formylglycineamide + H+ + THF  (cytoplasm)
   Genes: YALI0D03069g
   Note: Reaction included due to orthology and bidirectional BLAST with S. cerevisiae gene, added by getModelFromHomology

67. 5'-phosphoribosylformyl glycinamidine synthetase, EC 6.3.5.3
   5'-phosphoribosyl-N-formylglycineamide + ATP + H2O + L-glutamine → 5'-phosphoribosyl-N-formylglycineamidine + ADP + H+ + L-glutamate + phosphate  (cytoplasm)
   Genes: YALI0F30019g
   Note: Reaction included due to orthology and bidirectional BLAST with S. cerevisiae gene, added by getModelFromHomology

68. phopshoribosylaminoimidazole synthetase, EC 6.3.3.1, 6.3.4.13
   5'-phosphoribosyl-N-formylglycineamidine + ATP → 5'-phosphoribosyl-5-aminoimidazole + ADP + 2 H+ + phosphate  (cytoplasm)
   Genes: YALI0F21010g
   Note: Reaction included due to orthology and bidirectional BLAST with S. cerevisiae gene, added by getModelFromHomology

69. phosphoribosylaminoimidazole-carboxylase, EC 4.1.1.21
   5'-phosphoribosyl-5-aminoimidazole + ATP + carbon dioxide + H2O → ADP + H+ + phosphate + phosphoribosyl-carboxy-aminoimidazole  (cytoplasm)
   Genes: YALI0B23188g
   Note: Reaction included due to orthology and bidirectional BLAST with S. cerevisiae gene, added by getModelFromHomology

70. phosphoribosyl amino imidazolesuccinocarbozamide synthetase, EC 6.3.2.6
   ATP + L-aspartate + phosphoribosyl-carboxy-aminoimidazole → 5'-phosphoribosyl-4-(N-succinocarboxamide)-5-aminoimidazole + ADP + H+ + phosphate  (cytoplasm)
   Genes: YALI0E33033g
   Note: Reaction included due to orthology and bidirectional BLAST with S. cerevisiae gene, added by getModelFromHomology

71. adenylosuccinate lyase (AICAR), EC 4.3.2.2
   5'-phosphoribosyl-4-(N-succinocarboxamide)-5-aminoimidazole → AICAR + fumarate  (cytoplasm)
   Genes: YALI0B17402g
   Note: Reaction included due to orthology and bidirectional BLAST with S. cerevisiae gene, added by getModelFromHomology

72. phosphoribosylaminoimidazolecarboxamide formyltransferase, EC 2.1.2.3, 3.5.4.10
   10-formyl-THF + AICAR ⇌ phosphoribosyl-formamido-carboxamide + THF  (cytoplasm)
   Genes: YALI0D24409g
   Note: Reaction included due to orthology and bidirectional BLAST with S. cerevisiae gene, added by getModelFromHomology

73. inosine monophosphate cyclohydrolase, EC 2.1.2.3, 3.5.4.10
   phosphoribosyl-formamido-carboxamide ⇌ H2O + IMP  (cytoplasm)
   Genes: YALI0D24409g
   Note: Reaction included due to orthology and bidirectional BLAST with S. cerevisiae gene, added by getModelFromHomology

74. IMP dehydrogenase, EC 1.1.1.205
   H2O + IMP + NAD → H+ + NADH + xanthosine-5-phosphate  (cytoplasm)
   Genes: YALI0D21530g
   Evidence: PMID 11003640
   Note: Reaction included due to orthology and bidirectional BLAST with S. cerevisiae gene, added by getModelFromHomology

75. adenylosuccinate lyase, EC 4.3.2.2
   adenylo-succinate ⇌ AMP + fumarate  (cytoplasm)
   Genes: YALI0B17402g
   Note: Reaction included due to orthology and bidirectional BLAST with S. cerevisiae gene, added by getModelFromHomology

76. argininosuccinate lyase, EC 4.3.2.1
   (N(omega)-L-arginino)succinic acid ⇌ fumarate + L-arginine  (cytoplasm)
   Genes: YALI0D26367g
   Note: Reaction included due to orthology and bidirectional BLAST with S. cerevisiae gene, added by getModelFromHomology

77. fumarase, cytoplasmic, EC 4.2.1.2
   fumarate + H2O ⇌ (S)-malate  (cytoplasm)
   Genes: YALI0C06776g
   Evidence: PMID 11585823, 20231875
   Note: Reaction included due to orthology and bidirectional BLAST with S. cerevisiae gene, added by getModelFromHomology

78. malate dehydrogenase, cytoplasmic, EC 1.1.1.37
   (S)-malate + NAD ⇌ H+ + NADH + oxaloacetate  (cytoplasm)
   Genes: YALI0E14190g
   Evidence: PMID 11914276
   Note: Reaction included due to bidirectional BLAST with S. cerevisiae gene, added by getModelFromHomology

79. phosphoenolpyruvate carboxykinase, EC 4.1.1.49
   ATP + oxaloacetate → ADP + carbon dioxide + phosphoenolpyruvate  (cytoplasm)
   Genes: YALI0C16995g
   Note: Reaction included due to orthology and bidirectional BLAST with S. cerevisiae gene, added by getModelFromHomology

80. 3-phosphoshikimate 1-carboxyvinyltransferase, EC 1.1.1.25, 2.5.1.19, 2.7.1.71, 4.2.1.10, 4.2.3.4
   3-phosphoshikimic acid + phosphoenolpyruvate → 5-O-(1-carboxyvinyl)-3-phosphoshikimic acid + phosphate  (cytoplasm)
   Genes: YALI0F12639g
   Evidence: PMID 6355828
   Note: Reaction included due to orthology and bidirectional BLAST with S. cerevisiae gene, added by getModelFromHomology

81. chorismate synthase, EC 4.2.3.5
   5-O-(1-carboxyvinyl)-3-phosphoshikimic acid → chorismate + phosphate  (cytoplasm)
   Genes: YALI0D17930g
   Evidence: PMID 8971708
   Note: Reaction included due to orthology and bidirectional BLAST with S. cerevisiae gene, added by getModelFromHomology

82. anthranilate synthase, EC 4.1.3.27
   chorismate + L-glutamine → anthranilate + H+ + L-glutamate + pyruvate  (cytoplasm)
   Genes: YALI0E14751g and YALI0D11110g
   Evidence: PMID 8001582
   Note: Reaction included due to orthology and bidirectional BLAST with S. cerevisiae gene, added by getModelFromHomology

83. saccharopine dehydrogenase (NADP, L-glutamate forming), EC 1.5.1.10
   H+ + L-allysine + L-glutamate + NADPH → H2O + L-saccharopine + NADP(+)  (cytoplasm)
   Genes: YALI0D22891g
   Evidence: PMID 3123231
   Note: Reaction included due to orthology and bidirectional BLAST with S. cerevisiae gene, added by getModelFromHomology

84. saccharopine dehydrogenase (NAD, L-lysine forming), EC 1.5.1.7
   H2O + L-saccharopine + NAD → 2-oxoglutarate + H+ + L-lysine + NADH  (cytoplasm)
   Genes: YALI0B15444g
   Evidence: PMID 3928261
   Note: Reaction included due to orthology and bidirectional BLAST with S. cerevisiae gene, added by getModelFromHomology

85. ornithine transaminase, EC 2.6.1.13
   2-oxoglutarate + ornithine → L-glutamate + L-glutamic 5-semialdehyde  (cytoplasm)
   Genes: YALI0C04433g
   Note: Reaction included due to orthology and bidirectional BLAST with S. cerevisiae gene, added by getModelFromHomology

86. valine transaminase, EC 2.6.1.42
   2-oxoglutarate + L-valine ⇌ 3-methyl-2-oxobutanoate + L-glutamate  (cytoplasm)
   Genes: YALI0F19910g
   Evidence: PMID 9748245
   Note: Reaction included due to orthology and bidirectional BLAST with S. cerevisiae gene, added by getModelFromHomology

87. 3-methyl-2-oxobutanoate decarboxylase, EC 4.1.1.-, 4.1.1.1, 4.1.1.43, 4.1.1.74
   3-methyl-2-oxobutanoate + H+ → carbon dioxide + isobutyraldehyde  (cytoplasm)
   Genes: YALI0D06930g or YALI0D10131g
   Evidence: PMID 12902239

88. aldehyde dehydrogenase (isobutyl alcohol, NAD), EC 1.1.1.-, 1.1.1.1, 1.1.1.284
   H+ + isobutyraldehyde + NADH → isobutanol + NAD  (cytoplasm)
   Genes: YALI0A15147g or YALI0A16379g or YALI0D25630g or YALI0E07766g or YALI0E17787g or YALI0F09603g
   Evidence: PMID 12702265
   Note: Reaction included due to orthology with S. cerevisiae gene, added by getModelFromHomology

89. tryptophan transaminase, EC 2.6.1.39, 2.6.1.57
   2-oxoglutarate + L-tryptophan → indole-3-pyruvate + L-glutamate  (cytoplasm)
   Genes: YALI0E20977g
   Evidence: PMID 9491082, 9491083
   Note: Reaction included due to orthology and bidirectional BLAST with S. cerevisiae gene, added by getModelFromHomology

90. pyruvate decarboxylase, EC 4.1.1.-, 4.1.1.1, 4.1.1.43, 4.1.1.74
   H+ + pyruvate → acetaldehyde + carbon dioxide  (cytoplasm)
   Genes: YALI0D06930g or YALI0D10131g

91. acetaldehyde condensation, EC 4.1.1.-, 4.1.1.1, 4.1.1.43, 4.1.1.74
   2 acetaldehyde → (R)-acetoin  (cytoplasm)
   Genes: YALI0D06930g or YALI0D10131g
   Evidence: PMID 12902239

92. pyruvate decarboxylase (acetoin-forming), EC 4.1.1.-, 4.1.1.1, 4.1.1.43, 4.1.1.74
   acetaldehyde + H+ + pyruvate → (R)-acetoin + carbon dioxide  (cytoplasm)
   Genes: YALI0D06930g or YALI0D10131g
   Evidence: PMID 12902239

93. alcohol dehydrogenase, (acetaldehyde to ethanol), EC 1.1.1.1
   acetaldehyde + H+ + NADH → ethanol + NAD  (cytoplasm)
   Genes: YALI0A15147g or YALI0A16379g or YALI0D25630g or YALI0E07766g or YALI0E17787g
   Evidence: PMID 12499363

94. alcohol dehydrogenase (ethanol to acetaldehyde), EC 1.1.1.1
   ethanol + NAD → acetaldehyde + H+ + NADH  (cytoplasm)
   Genes: YALI0A15147g or YALI0A16379g or YALI0D25630g or YALI0E07766g or YALI0E17787g
   Evidence: PMID 12702265
   Note: Reaction included due to orthology with S. cerevisiae gene, added by getModelFromHomology

95. acetaldehyde dehydrogenase, EC 1.2.1.3
   acetaldehyde + H2O + NAD → acetate + H+ + NADH  (cytoplasm)
   Genes: YALI0C03025g or YALI0D07942g or YALI0E00264g or YALI0F04444g
   Note: Reaction included due to bidirectional BLAST with S. cerevisiae gene, added by getModelFromHomology

96. tyrosine transaminase, EC 2.6.1.57, 2.6.1.7
   3-(4-hydroxyphenyl)pyruvate + L-alanine ⇌ L-tyrosine + pyruvate  (cytoplasm)
   Genes: YALI0C05258g
   Evidence: PMID 9491082, 9491083
   Note: Reaction included due to orthology with S. cerevisiae gene, added by getModelFromHomology

97. chorismate mutase, EC 5.4.99.5
   chorismate → prephenate  (cytoplasm)
   Genes: YALI0E17479g
   Evidence: PMID 3027508
   Note: Reaction included due to orthology and bidirectional BLAST with S. cerevisiae gene, added by getModelFromHomology

98. prephenate dehydratase, EC 4.2.1.51
   H+ + prephenate → carbon dioxide + H2O + keto-phenylpyruvate  (cytoplasm)
   Genes: YALI0B17336g
   Evidence: PMID 7502583
   Note: Reaction included due to orthology with S. cerevisiae gene, added by getModelFromHomology

99. enolase, EC 4.2.1.11
   2-phospho-D-glyceric acid ⇌ H2O + phosphoenolpyruvate  (cytoplasm)
   Genes: YALI0F16819g
   Evidence: PMID 7520111
   Note: Reaction included due to orthology and bidirectional BLAST with S. cerevisiae gene, added by getModelFromHomology

100. pyruvate kinase, EC 2.7.1.40
   ADP + H+ + phosphoenolpyruvate → ATP + pyruvate  (cytoplasm)
   Genes: YALI0F09185g
   Evidence: PMID 6185493
   Note: Reaction included due to orthology and bidirectional BLAST with S. cerevisiae gene, added by getModelFromHomology

101. arginase, EC 3.5.3.1
   H2O + L-arginine → ornithine + urea  (cytoplasm)
   Genes: YALI0E07535g
   Note: Reaction included due to orthology and bidirectional BLAST with S. cerevisiae gene, added by getModelFromHomology

102. ornithine carbamoyltransferase, EC 2.1.3.3
   carbamoyl phosphate + ornithine → H+ + L-citrulline + phosphate  (cytoplasm)
   Genes: YALI0D14894g
   Note: Reaction included due to orthology and bidirectional BLAST with S. cerevisiae gene, added by getModelFromHomology